One subsystem of SRR9220378.asm1 (Gibbons-Lab/2021_microbiome_course_data), a genome-scale metabolic model of an organism or community that the file does not name: 45 reactions and 27 genes.
The model file names no subsystems; reactions are grouped by the subsystem or pathway that their identifiers have in BiGG, VMH, KEGG or MetaCyc, so a group may be only a fragment of its pathway.

1. Assumed Passive Diffusion into Extracellular Space
   (R)-Propane-1,2-diol [cytosol] <-> (R)-Propane-1,2-diol [extracellular space]

2. L arabinitol transport via passive diffusion
   L Arabinitol [extracellular space] <-> L Arabinitol [cytosol]

3. 4 aminobutyrate reversible transport in via proton symport
   4-Aminobutanoate [extracellular space] + H+ [extracellular space] -> 4-Aminobutanoate [cytosol] + H+ [cytosol]
   Genes: k141_6_131

4. Acetaldehyde reversible transport
   Acetaldehyde [extracellular space] <-> Acetaldehyde [cytosol]
   Genes: none (spontaneous)

5. N-acetyl-D-mannosamine transport via PTS
   N-Acetyl-D-mannosamine [extracellular space] + Phosphoenolpyruvate [cytosol] -> N-Acetyl-D-mannosamine 6-phosphate [cytosol] + Pyruvate [cytosol]
   Genes: k141_12_308

6. N-acetylneuraminate proton symport
   N-Acetylneuraminate [extracellular space] + H+ [extracellular space] -> N-Acetylneuraminate [cytosol] + H+ [cytosol]
   Genes: k141_15_6

7. 2 oxoglutarate reversible transport via symport
   2-Oxoglutarate [extracellular space] + H+ [extracellular space] -> 2-Oxoglutarate [cytosol] + H+ [cytosol]
   Genes: k141_12_162 or k141_16_425

8. L alanine reversible transport via proton symport
   L-Alanine [extracellular space] + H+ [extracellular space] -> L-Alanine [cytosol] + H+ [cytosol]
   Genes: k141_15_91

9. Alanine-Sodium symporter
   L-Alanine [extracellular space] + Sodium [extracellular space] -> L-Alanine [cytosol] + Sodium [cytosol]
   Genes: k141_15_91 or k141_16_520

10. L arganine reversible transport via proton symport
   L-Arginine [extracellular space] + H+ [extracellular space] -> L-Arginine [cytosol] + H+ [cytosol]
   Genes: k141_16_520 or k141_6_131

11. ARGtiDF
   L-Arginine [extracellular space] <-> L-Arginine [cytosol]
   Genes: k141_12_181 or k141_16_520

12. Benzoate transport (diffusion)
   Benzoate [extracellular space] <-> Benzoate [cytosol]
   Genes: none (spontaneous)

13. CO2 transporter via diffusion
   CO2 [extracellular space] <-> CO2 [cytosol]
   Genes: none (spontaneous)

14. Deoxyribose transport via ABC system
   ATP [cytosol] + Deoxyribose [extracellular space] + H2O [cytosol] -> ADP [cytosol] + Deoxyribose [cytosol] + H+ [cytosol] + Phosphate [cytosol]
   Genes: k141_16_404 and k141_16_406 and k141_16_407

15. Ethanolamine transport via diffusion  extracellular
   Ethanolamine [extracellular space] <-> Ethanolamine [cytosol]

16. Iron  II  transport
   Fe2+ [extracellular space] -> Fe2+ [cytosol]
   Genes: k141_16_167 or k141_16_375

17. Glycoaldehydye reversible transport
   Glycolaldehyde [extracellular space] <-> Glycolaldehyde [cytosol]

18. Glyceraldehyde facilitated diffusion
   D-Glyceraldehyde [extracellular space] <-> D-Glyceraldehyde [cytosol]
   Genes: k141_6_20

19. Glycolate transport via diffusion
   Glycolate [extracellular space] <-> Glycolate [cytosol]

20. Glycerol transport via channel
   Glycerol [cytosol] <-> Glycerol [extracellular space]
   Genes: k141_6_20

21. Glycine reversible transport via proton symport
   Glycine [extracellular space] + H+ [extracellular space] -> Glycine [cytosol] + H+ [cytosol]
   Genes: k141_15_91 or k141_15_99

22. Guanine reversible transport via proton symport
   Guanine [extracellular space] + H+ [extracellular space] -> Guanine [cytosol] + H+ [cytosol]
   Genes: k141_12_195

23. H2O transport via diffusion
   H2O [extracellular space] <-> H2O [cytosol]
   Genes: k141_6_20 (can also be spontaneous)

24. Hypoxanthine reversible transport via proton symport
   H+ [extracellular space] + Hypoxanthine [extracellular space] -> H+ [cytosol] + Hypoxanthine [cytosol]
   Genes: k141_12_195

25. Potassium reversible transport  via proton symport
   H+ [extracellular space] + Potassium [extracellular space] -> H+ [cytosol] + Potassium [cytosol]
   Genes: k141_10_27 or k141_10_28

26. L lysine reversible transport via proton symport
   H+ [extracellular space] + L-Lysine [extracellular space] -> H+ [cytosol] + L-Lysine [cytosol]
   Genes: k141_6_131

27. LYStiDF
   L-Lysine [extracellular space] <-> L-Lysine [cytosol]
   Genes: k141_12_181 or k141_16_520 or k141_6_131

28. Maltotetraose transport via ABC system, EC 3.6.3
   ATP [cytosol] + H2O [cytosol] + Maltotetraose [extracellular space] -> ADP [cytosol] + H+ [cytosol] + Maltotetraose [cytosol] + Phosphate [cytosol]
   Genes: k141_19_48

29. Maltose transport in via proton symport
   H+ [extracellular space] + Maltose [extracellular space] -> H+ [cytosol] + Maltose [cytosol]
   Genes: k141_15_6

30. D mannose transport in via proton symport
   H+ [extracellular space] + D-Mannose [extracellular space] -> H+ [cytosol] + D-Mannose [cytosol]
   Genes: k141_15_6

31. Sodium proton antiporter  HNA is 11
   H+ [extracellular space] + Sodium [cytosol] -> H+ [cytosol] + Sodium [extracellular space]
   Genes: k141_0_3 or k141_15_97 or k141_16_398

32. Ammonia reversible transport
   Ammonium [extracellular space] <-> Ammonium [cytosol]
   Genes: k141_15_62

33. NMN permease
   NMN [extracellular space] -> NMN [cytosol]

34. Octadecenoate  n C181  transport in via uniport
   Octadecenoate (n-C18:1) [extracellular space] <-> Octadecenoate (n-C18:1) [cytosol]

35. Ornithine transport via diffusion
   Ornithine [extracellular space] <-> Ornithine [cytosol]
   Genes: k141_12_181 or k141_16_520

36. Orntithine reversible transport in via proton symport
   H+ [extracellular space] + Ornithine [extracellular space] -> H+ [cytosol] + Ornithine [cytosol]
   Genes: k141_6_131

37. Heme transport
   Protoheme [extracellular space] <-> Protoheme [cytosol]

38. L proline reversible transport via proton symport
   H+ [extracellular space] + L-Proline [extracellular space] -> H+ [cytosol] + L-Proline [cytosol]
   Genes: k141_15_152 or k141_15_99 or k141_16_425

39. Na+/Proline-L symporter
   Sodium [extracellular space] + L-Proline [extracellular space] -> Sodium [cytosol] + L-Proline [cytosol]
   Genes: k141_15_152

40. Pyruvate transport in via proton symport
   H+ [extracellular space] + Pyruvate [extracellular space] -> H+ [cytosol] + Pyruvate [cytosol]
   Genes: k141_14_8

41. Spermidine transport in via proton antiport
   H+ [extracellular space] + Spermidine [cytosol] -> H+ [cytosol] + Spermidine [extracellular space]

42. Sucrose transport in via proton symport
   H+ [extracellular space] + Sucrose [extracellular space] -> H+ [cytosol] + Sucrose [cytosol]
   Genes: k141_15_6

43. Uracil transport via facilated diffusion
   Uracil [extracellular space] <-> Uracil [cytosol]
   Genes: k141_16_365

44. Urea transport via facilitate diffusion
   Urea [extracellular space] <-> Urea [cytosol]
   Genes: k141_6_20

45. D xylose reversible transport
   D-Xylose [extracellular space] <-> D-Xylose [cytosol]
   Genes: k141_12_97

Genes: k141_6_131, k141_12_308, k141_15_6, k141_12_162, k141_16_425, k141_15_91, k141_16_520, k141_12_181, k141_16_404, k141_16_406, k141_16_407, k141_16_167, k141_16_375, k141_6_20, k141_15_99, k141_12_195, k141_10_27, k141_10_28, k141_19_48, k141_0_3, k141_15_97, k141_16_398, k141_15_62, k141_15_152, k141_14_8, k141_16_365, k141_12_97

Subsystem: Transport, extracellular